SRR9205540.asm1 (Gibbons-Lab/2021_microbiome_course_data): Transport, extracellular
Organism: an organism or community that the file does not name
34 reactions and 20 genes.
The model file names no subsystems; reactions are grouped by the subsystem or pathway that their identifiers have in BiGG, VMH, KEGG or MetaCyc, so a group may be only a fragment of its pathway.

1. Acetaldehyde reversible transport
   Acetaldehyde [extracellular space] <=> Acetaldehyde [cytosol]
   Genes: none (spontaneous)

2. Transport of N-Acetyl-L-Glutamate, Diffusion
   N-Acetyl-L-glutamate [cytosol] <=> N-Acetyl-L-glutamate [extracellular space]

3. N-acetyl-D-mannosamine transport via PTS
   N-Acetyl-D-mannosamine [extracellular space] + Phosphoenolpyruvate [cytosol] => N-Acetyl-D-mannosamine 6-phosphate [cytosol] + Pyruvate [cytosol]
   Genes: k141_49_62

4. 2 oxoglutarate reversible transport via symport
   2-Oxoglutarate [extracellular space] + H+ [extracellular space] => 2-Oxoglutarate [cytosol] + H+ [cytosol]
   Genes: k141_17_204

5. L alanine reversible transport via proton symport
   L-Alanine [extracellular space] + H+ [extracellular space] => L-Alanine [cytosol] + H+ [cytosol]
   Genes: k141_44_153

6. Alanine-Sodium symporter
   L-Alanine [extracellular space] + Sodium [extracellular space] => L-Alanine [cytosol] + Sodium [cytosol]
   Genes: k141_44_153 or k141_44_234

7. L-asparagine transport in via sodium symport
   L-Asparagine [extracellular space] + Sodium [extracellular space] => L-Asparagine [cytosol] + Sodium [cytosol]
   Genes: k141_44_234

8. Benzoate transport (diffusion)
   Benzoate [extracellular space] <=> Benzoate [cytosol]
   Genes: none (spontaneous)

9. CAATPS
   ATP [cytosol] + 2 Calcium [cytosol] + H2O [cytosol] => ADP [cytosol] + 2 Calcium [extracellular space] + H+ [extracellular space] + Phosphate [cytosol]
   Genes: k141_19_214

10. CO2 transporter via diffusion
   CO2 [extracellular space] <=> CO2 [cytosol]
   Genes: k141_17_77 (can also be spontaneous)

11. Iron  II  transport
   Fe2+ [extracellular space] => Fe2+ [cytosol]
   Genes: k141_10_86 or k141_42_33 or k141_42_445 or k141_49_44

12. Formate transport via diffusion
   Formate [cytosol] => Formate [extracellular space]
   Genes: k141_32_169

13. Glycoaldehydye reversible transport
   Glycolaldehyde [extracellular space] <=> Glycolaldehyde [cytosol]

14. Glyceraldehyde facilitated diffusion
   D-Glyceraldehyde [extracellular space] <=> D-Glyceraldehyde [cytosol]
   Genes: k141_17_77

15. Glycerol transport via channel
   Glycerol [cytosol] <=> Glycerol [extracellular space]
   Genes: k141_17_77

16. Glycine reversible transport via proton symport
   Glycine [extracellular space] + H+ [extracellular space] => Glycine [cytosol] + H+ [cytosol]
   Genes: k141_44_153

17. Glycine transport via sodium symport
   Glycine [extracellular space] + Sodium [extracellular space] => Glycine [cytosol] + Sodium [cytosol]
   Genes: k141_44_153 or k141_44_234

18. Guanine transport
   Guanine [extracellular space] <=> Guanine [cytosol]
   Genes: k141_17_33

19. H2O transport via diffusion
   H2O [extracellular space] <=> H2O [cytosol]
   Genes: k141_17_77 (can also be spontaneous)

20. Lactose transport via proton symport
   H+ [extracellular space] + Lactose [extracellular space] => H+ [cytosol] + Lactose [cytosol]

21. D mannose transport in via proton symport
   H+ [extracellular space] + D-Mannose [extracellular space] => H+ [cytosol] + D-Mannose [cytosol]
   Genes: k141_34_19 or k141_44_125

22. Melibiose transport in via symport
   H+ [extracellular space] + Melibiose [extracellular space] => H+ [cytosol] + Melibiose [cytosol]

23. Nicotinic acid transport
   Nicotinate [extracellular space] <=> Nicotinate [cytosol]

24. Sodium proton antiporter  HNA is 11
   H+ [extracellular space] + Sodium [cytosol] => H+ [cytosol] + Sodium [extracellular space]
   Genes: k141_19_143 or k141_19_180 or k141_44_383 or k141_58_19

25. Nicotinamide acid uptake
   Nicotinamide [extracellular space] <=> Nicotinamide [cytosol]

26. Ammonia reversible transport
   Ammonium [extracellular space] <=> Ammonium [cytosol]
   Genes: k141_17_77

27. NO transport (diffusion)
   Nitric oxide [extracellular space] <=> Nitric oxide [cytosol]

28. Octadecenoate  n C181  transport in via uniport
   Octadecenoate (n-C18:1) [extracellular space] <=> Octadecenoate (n-C18:1) [cytosol]

29. Heme transport
   Protoheme [extracellular space] <=> Protoheme [cytosol]

30. Phosphate reversible transport via symport
   H+ [extracellular space] + Phosphate [extracellular space] => H+ [cytosol] + Phosphate [cytosol]
   Genes: k141_44_158

31. Spermidine transport in via proton antiport
   H+ [extracellular space] + Spermidine [cytosol] => H+ [cytosol] + Spermidine [extracellular space]
   Genes: k141_42_175

32. Thymine reversible transport via facilated diffusion
   Thymine [extracellular space] <=> Thymine [cytosol]
   Genes: k141_17_33

33. Uracil transport via facilated diffusion
   Uracil [extracellular space] <=> Uracil [cytosol]
   Genes: k141_17_33

34. Urea transport via facilitate diffusion
   Urea [extracellular space] <=> Urea [cytosol]